One subsystem of 1717.498 (emmamglass/PATHGENN), a genome-scale metabolic model of Corynebacterium diphtheriae: 12 reactions and 9 genes.
The model file names no subsystems; reactions are grouped by the subsystem or pathway that their identifiers have in BiGG, VMH, KEGG or MetaCyc, so a group may be only a fragment of its pathway.
Identifiers like jaj:EKL02_12380 are KEGG genes, often of other species, which seem to stand in for this genome's matching genes.

reaction | equation | compartment | EC | gene rule | PMID
Phosphatidylcholine phosphatidohydrolase | Lecithin + H2O <=> Choline + H+ + 1,2-diacyl-sn-glycerol 3-phosphate | cytosol | 3.1.4.4 | jaj:EKL02_12380 | -
Phosphatidylethanolamine phosphatidohydrolase | Phosphatidylethanolamine + H2O <=> 1,2-diacyl-sn-glycerol 3-phosphate + H+ + Aminoethanol | cytosol | 3.1.4.4 | jaj:EKL02_12380 | -
CTP:phosphatidate cytidyltransferase | CTP + 1,2-diacyl-sn-glycerol 3-phosphate <=> PPi + CDP-diacylglycerol | cytosol | 2.7.7.41 | cdh:CDB402_1413 | -
CDPdiacylglycerol:sn-glycerol-3-phosphate 3-phosphatidyltransferase | Glycerol-3-phosphate + CDP-diacylglycerol <=> CMP + Phosphatidylglycerophosphate + H+ | cytosol | 2.7.8.5 | cdh:CDB402_1297 or cdi:DIP1458 | -
Glycerophosphodiester phosphodiesterase (Glycerophosphoethanolamine) | Glycerophosphoethanolamine + H2O => H+ + Glycerol-3-phosphate + Aminoethanol | cytosol | 3.1.4.2, 3.1.4.46 | cds:CDC7B_2228 | -
1.1.1.8-RXN | NAD + Glycerol-3-phosphate <=> NADH + H+ + Glycerone-phosphate | cytosol | 1.1.1.8, 1.1.1.94 | cdw:CDPW8_1108 | -
Glycerol-3-Phosphate Dehydrogenase (Nad(P)+)-(Nadp) | NADP + Glycerol-3-phosphate <=> NADPH + H+ + Glycerone-phosphate | cytosol | 1.1.1.94 | cdw:CDPW8_1108 | -
RXN-6841 | FAD + Glycerol-3-phosphate <=> Glycerone-phosphate + FADH2 | cytosol | 1.1.5.3, 1.1.99.5 | cdz:CD31A_2263 | -
CTP:sn-glycerol-3-phosphate cytidylyltransferase | CTP + Glycerol-3-phosphate => CDPglycerol + PPi | cytosol | 2.7.7.39 | - | -
Sn-Glycero-3-Phosphocholine Glycerophosphohydrolase | Glycerophosphocholine + H2O => H+ + Glycerol-3-phosphate + Choline | cytosol | 3.1.4.2, 3.1.4.46 | cds:CDC7B_2228 | -
cardiolipin synthase | 2 Phosphatidylglycerol <=> Cardiolipin + Glycerol | cytosol | 2.7.8.- | cde:CDHC02_1950 | -
Phsophatidyl-L-serine carboxy-lyase | ps_BS + H+ <=> CO2 + Phosphatidylethanolamine | cytosol | 4.1.1.65 | lst:LSS_02669 | -

Subsystem: Glycerophospholipid metabolism